A KEGG organism pathway
Organism: Corynebacterium pseudotuberculosis FRC41 (Prokaryotes > Bacteria > Actinomycetota > Corynebacterium)
The steps and any description are KEGG's general ones. This genome's genes are matched to them by orthology.

## Reaction sequence 1
1. Phosphoenolpyruvate + CO2 => Oxaloacetate. Orthophosphate + Oxaloacetate <=> H2O + Phosphoenolpyruvate + CO2 (R00345, EC 4.1.1.31). Catalysed by phosphoenolpyruvate carboxylase: CPFRC_05570.
2. Oxaloacetate => (S)-Malate. (S)-Malate + NAD+ <=> Oxaloacetate + NADH + H+ (R00342, EC 1.1.1.37). Catalysed by malate dehydrogenase: CPFRC_08030.

## Reaction sequence 2 (genes listed for only part of it)
1. CO2 + D-Ribulose 1,5-bisphosphate => 3-Phospho-D-glycerate. Reaction R00024. No gene is listed for this step.
2. 3-Phospho-D-glycerate => 3-Phospho-D-glyceroyl phosphate. ATP + 3-Phospho-D-glycerate <=> ADP + 3-Phospho-D-glyceroyl phosphate (R01512, EC 2.7.2.3). Catalysed by phosphoglycerate kinase: pgk (CPFRC_05580).
3. 3-Phospho-D-glyceroyl phosphate => D-Glyceraldehyde 3-phosphate. D-Glyceraldehyde 3-phosphate + Orthophosphate + NAD+ <=> 3-Phospho-D-glyceroyl phosphate + NADH + H+ (R01061, EC 1.2.1.12). Catalysed by glyceraldehyde 3-phosphate dehydrogenase (phosphorylating): CPFRC_03485, gap (CPFRC_05585).
4. D-Glyceraldehyde 3-phosphate <=> Glycerone phosphate (R01015, EC 5.3.1.1). Catalysed by triosephosphate isomerase (TIM): CPFRC_05575.
5. D-Glyceraldehyde 3-phosphate + Glycerone phosphate => D-Fructose 1,6-bisphosphate. D-Fructose 1,6-bisphosphate <=> Glycerone phosphate + D-Glyceraldehyde 3-phosphate (R01068, EC 4.1.2.13). Catalysed by fructose-bisphosphate aldolase, class II: fbaA (CPFRC_09415).
6. D-Fructose 1,6-bisphosphate => D-Fructose 6-phosphate. D-Fructose 1,6-bisphosphate + H2O <=> D-Fructose 6-phosphate + Orthophosphate (R00762, EC 3.1.3.11). Catalysed by fructose-1,6-bisphosphatase II: glpX (CPFRC_03710).
7. D-Fructose 6-phosphate + D-Glyceraldehyde 3-phosphate <=> D-Erythrose 4-phosphate + D-Xylulose 5-phosphate (R01067, EC 2.2.1.1). Catalysed by transketolase: CPFRC_05540.
8. D-Erythrose 4-phosphate + Glycerone phosphate => Sedoheptulose 1,7-bisphosphate. Sedoheptulose 1,7-bisphosphate <=> Glycerone phosphate + D-Erythrose 4-phosphate (R01829, EC 4.1.2.13). Catalysed by fructose-bisphosphate aldolase, class II: fbaA.
9. From the product of step 7: D-Erythrose 4-phosphate + D-Fructose 6-phosphate => Sedoheptulose 7-phosphate + D-Glyceraldehyde 3-phosphate. Sedoheptulose 7-phosphate + D-Glyceraldehyde 3-phosphate <=> D-Erythrose 4-phosphate + D-Fructose 6-phosphate (R08575, EC 2.2.1.2). Catalysed by transaldolase: tal (CPFRC_05545).
10. From the product of step 8: Sedoheptulose 1,7-bisphosphate => Sedoheptulose 7-phosphate. Reaction R01845. No gene is listed for this step.
11. Sedoheptulose 7-phosphate + D-Glyceraldehyde 3-phosphate <=> D-Ribose 5-phosphate + D-Xylulose 5-phosphate (R01641, EC 2.2.1.1). Catalysed by transketolase: CPFRC_05540.
12. D-Ribose 5-phosphate <=> D-Ribulose 5-phosphate (R01056, EC 5.3.1.6). Catalysed by ribose 5-phosphate isomerase B: CPFRC_08090.
13. From the product of step 11: D-Xylulose 5-phosphate => D-Ribulose 5-phosphate. D-Ribulose 5-phosphate <=> D-Xylulose 5-phosphate (R01529, EC 5.1.3.1). Catalysed by ribulose-phosphate 3-epimerase: rpe (CPFRC_05635).
14. D-Ribulose 5-phosphate => D-Ribulose 1,5-bisphosphate. Reaction R01523. No gene is listed for this step.

## Compounds on the reference map, across all species
H2O; CO2; Pyruvate; Oxaloacetate; L-Alanine; L-Aspartate; Phosphoenolpyruvate; D-Fructose 6-phosphate; Glycerone phosphate; D-Ribose 5-phosphate; D-Glyceraldehyde 3-phosphate; (S)-Malate; 3-Phospho-D-glycerate; D-Ribulose 5-phosphate; D-Xylulose 5-phosphate; 3-Phospho-D-glyceroyl phosphate; D-Erythrose 4-phosphate; D-Fructose 1,6-bisphosphate; Sedoheptulose 1,7-bisphosphate; D-Ribulose 1,5-bisphosphate; Sedoheptulose 7-phosphate

This pathway is Carbon fixation in photosynthetic organisms - Corynebacterium pseudotuberculosis FRC41.
KEGG pathway cpu00710
Class: Metabolism > Energy metabolism

## Modules complete in this genome
- CAM (Crassulacean acid metabolism), dark (M00168)

## Related pathways
- Glycolysis / Gluconeogenesis; Phenylalanine, tyrosine and tryptophan biosynthesis; Glyoxylate and dicarboxylate metabolism; Other carbon fixation pathways
